One subsystem of Lactobacillus fermentum strain 39 (Tjmoutinho/Lactobacillus), a genome-scale metabolic model of Limosilactobacillus fermentum: 3 reactions and 2 genes.
The model file names no subsystems; reactions are grouped by the subsystem or pathway that their identifiers have in BiGG, VMH, KEGG or MetaCyc, so a group may be only a fragment of its pathway.

reaction | equation | compartment | EC | gene rule | PMID
rxn03366 | H2O + NADP + 5-(2'-Formylethyl)-4,6-dihydroxypicolinate ⇌ NADPH + 2 H+ + 5-(2'-Carboxyethyl)-4,6-dihydroxypicolinate | cytosol | 1.2.1.- | 1613__SBML_DOT-SBML_DOT__peg_._99 | -
rxn03365 | H2O + NAD + 5-(2'-Formylethyl)-4,6-dihydroxypicolinate ⇌ NADH + 2 H+ + 5-(2'-Carboxyethyl)-4,6-dihydroxypicolinate | cytosol | 1.2.1.- | 1613__SBML_DOT-SBML_DOT__peg_._99 | -
Indole-3-acetamide amidohydrolase | H2O + Indole-3-acetamide → NH3 + Indoleacetate | cytosol | 3.5.1.4 | 1613__SBML_DOT-SBML_DOT__peg_._963 | -

Genes: 1613__SBML_DOT-SBML_DOT__peg_._99, 1613__SBML_DOT-SBML_DOT__peg_._963

Subsystem: Tryptophan metabolism